oleate biosynthesis I (plants) in Volvox carteri
Subsystem of Volvox_carteri_SEED_model (dengxiao01/model_contorl), a genome-scale metabolic model of Volvox carteri. It holds 5 reactions and 6 genes.
The model file names no subsystems; reactions are grouped by the subsystem or pathway that their identifiers have in BiGG, VMH, KEGG or MetaCyc, so a group may be only a fragment of its pathway.

reaction | equation | compartment | EC | gene rule | PMID
acyl coa transferase (c18:1(c9)) | ATP + CoA + Oleate -> PPi + AMP + H+ + cis-octadec-9-enoyl-coa | endoplasmic_Reticulum_0 | 6.2.1.3 | Vocar20014195m or Vocar20008086m or Vocar20008758m or Vocar20000836m | -
acyl coa transferase (c18:1(c9)) | ATP + CoA + Oleate -> PPi + AMP + H+ + cis-octadec-9-enoyl-coa | peroxisome_0 | 6.2.1.3 | Vocar20014195m or Vocar20008086m or Vocar20008758m or Vocar20000836m | -
RXN-7903 | O2 + Stearoyl-[acyl-carrier protein] + Reduced-ferredoxins <-> 2 H2O + O-(S-(9Z)-octadecenoylpantetheine-4'-phosphoryl)-L-serine residue + Oxidized-ferredoxins | stroma_0 | 1.14.19.2 | Vocar20010738m or Vocar20001721m | -
oleoyl acyl carrier protein hydrolase d0 | H2O + H+ + O-(S-(9Z)-octadecenoylpantetheine-4'-phosphoryl)-L-serine residue <-> Oleate + ACP | stroma_0 | 3.1.2.14 | unknown gene | -
acyl coa transferase (c18:1(c9)) | ATP + CoA + Oleate -> PPi + AMP + H+ + cis-octadec-9-enoyl-coa | stroma_0 | 6.2.1.3 | Vocar20014195m or Vocar20008086m or Vocar20008758m or Vocar20000836m | -

Genes: Vocar20014195m, Vocar20008086m, Vocar20008758m, Vocar20000836m, Vocar20010738m, Vocar20001721m